Path2Models BMID000000142376: Glycerolipid metabolism
Organism: Staphylococcus aureus (strain ECT-R 2)
9 reactions and 10 genes.
The model assigns no subsystems; reactions are grouped by the KEGG pathway of their KEGG reaction, so a group may be only a fragment of its pathway. Arrows are two-way because the pipeline did not curate directions.

1. ATP:(R)-glycerate 3-phosphotransferase, EC 2.7.1.31
   H(+) + 3-phospho-D-glycerate + ADP <=> D-glycerate + ATP  (intracellular)
   Genes: ECTR2_2290 or ECTR2_692

2. UDPglucose:1,2-diacylglycerol 3-D-glucosyltransferase, EC 2.4.1.157
   H(+) + UDP + 3-D-Glucosyl-1,2-diacylglycerol <=> UDP-D-glucose(2-) + 1,2-diacyl-sn-glycerol  (intracellular)
   Genes: ECTR2_872

3. ATP:1,2-diacylglycerol 3-phosphotransferase, EC 2.7.1.107
   H(+) + a 1,2-diacylglycerol-3-phosphate + ADP <=> ATP + 1,2-diacyl-sn-glycerol  (intracellular)
   Genes: ECTR2_1419

4. 1,2-diacyl-sn-glycerol 3-phosphate phosphohydrolase, EC 3.1.3.4, 3.1.3.81
   1,2-diacyl-sn-glycerol + phosphate <=> a 1,2-diacylglycerol-3-phosphate + H2O  (intracellular)
   Genes: ECTR2_1419

5. acyl-CoA:1-acyl-sn-glycerol-3-phosphate 2-O-acyltransferase, EC 2.3.1.51
   a 1,2-diacylglycerol-3-phosphate + CoA <=> 1-acyl-sn-glycerol 3-phosphate + acyl-CoA  (intracellular)
   Genes: ECTR2_1567

6. acyl-CoA:sn-glycerol-3-phosphate 1-O-acyltransferase, EC 2.3.1.15
   CoA + 1-acyl-sn-glycerol 3-phosphate <=> acyl-CoA + sn-glycerol 3-phosphate(2-)  (intracellular)
   Genes: ECTR2_1085 or ECTR2_1211

7. ATP:glycerol 3-phosphotransferase, EC 2.7.1.30
   H(+) + sn-glycerol 3-phosphate(2-) + ADP <=> ATP + alditol  (intracellular)
   Genes: ECTR2_1157

8. sn-glycerol-3-phosphate phosphohydrolase, EC 3.1.3.21
   H2O + sn-glycerol 3-phosphate(2-) <=> alditol + phosphate  (intracellular)
   Genes: ECTR2_1157

9. ATP:glycerone phosphotransferase, EC 2.7.1.29
   H(+) + ADP + glycerone phosphate <=> ATP + glycerone  (intracellular)
   Genes: ECTR2_601 or ECTR2_602

Genes: ECTR2_2290, ECTR2_692, ECTR2_872, ECTR2_1567, ECTR2_1085, ECTR2_1211, ECTR2_601, ECTR2_602, ECTR2_1157, ECTR2_1419